Model Exported from COBRA Toolbox (bossben/Virginia-iGEM-2019): Glutamate Metabolism
Organism: Escherichia coli str. K-12 substr. MG1655
6 reactions and 9 genes.

1. Glutaminase, EC 1.4.1.13, 1.4.7.1, 3.5.1.2
   H2O + L-Glutamine -> Ammonium + L-Glutamate  (periplasm)
   Genes: ansB

2. Glutaminase, EC 1.4.1.13, 1.4.7.1, 3.5.1.2
   L-Glutamine + H2O -> Ammonium + L-Glutamate  (cytoplasm)
   Genes: glsA or glsB

3. Glutamate Decarboxylase, EC 4.1.1.15
   H+ + L-Glutamate -> 4-Aminobutanoate + CO2  (cytoplasm)
   Genes: gadA or gadB

4. Glutamate dehydrogenase (NADP), EC 1.4.1.13, 1.4.1.3, 1.4.1.4
   NADP+ + L-Glutamate + H2O <-> H+ + 2-Oxoglutarate + Ammonium + NADPH  (cytoplasm)
   Genes: gdhA or (gltD and gltB)

5. Glutamate synthase (NADPH), EC 1.4.1.13
   H+ + 2-Oxoglutarate + L-Glutamine + NADPH -> NADP+ + 2 L-Glutamate  (cytoplasm)
   Genes: gltD and gltB

6. Glutamine synthetase, EC 6.3.1.2
   Ammonium + ATP + L-Glutamate -> H+ + ADP + Phosphate + L-Glutamine  (cytoplasm)
   Genes: glnA

Genes: glsA, glsB, gadA, gadB, ansB, gdhA, gltD, gltB, glnA